Pathway: Phenylalanine metabolism - Xanthomonas citri pv. citri MN10
KEGG pathway xcw00360
Organism: Xanthomonas citri pv. citri MN10 (Prokaryotes > Bacteria > other Gammaproteobacteria > Xanthomonas)
Genes are placed on KEGG's reference pathway by orthology. The organism may not use every step.
Class: Metabolism > Amino acid metabolism

## Reactions
trans-Cinnamate => cis-3-(3-Carboxyethenyl)-3,5-cyclohexadiene-1,2-diol. trans-Cinnamate + Oxygen + NADH + H+ <=> cis-3-(3-Carboxyethenyl)-3,5-cyclohexadiene-1,2-diol + NAD+ (R06783, EC 1.14.12.19). Catalysed by 3-phenylpropionate/trans-cinnamate dioxygenase ferredoxin component: J162_03104.
2-Hydroxy-2,4-pentadienoate => 4-Hydroxy-2-oxopentanoate. 2-Hydroxy-2,4-pentadienoate + H2O <=> 4-Hydroxy-2-oxopentanoate (R02601, EC 4.2.1.80). Catalysed by 2-keto-4-pentenoate hydratase: J162_00275.
Phenylpropanoate => cis-3-(Carboxy-ethyl)-3,5-cyclo-hexadiene-1,2-diol. Phenylpropanoate + Oxygen + NADH + H+ <=> cis-3-(Carboxy-ethyl)-3,5-cyclo-hexadiene-1,2-diol + NAD+ (R06782, EC 1.14.12.19). Catalysed by 3-phenylpropionate/trans-cinnamate dioxygenase ferredoxin component: J162_03104.
Phenylpyruvate <=> L-Phenylalanine. L-Phenylalanine + 2-Oxoglutarate <=> Phenylpyruvate + L-Glutamate (R00694, EC 2.6.1.57, 2.6.1.9). Catalysed by histidinol-phosphate aminotransferase: J162_01776, J162_03587, J162_01974; aromatic-amino-acid transaminase: J162_00236.
D-Phenylalanine => Phenylpyruvate. D-Phenylalanine + H2O + Quinone <=> Phenylpyruvate + Ammonia + Hydroquinone (R01374, EC 1.4.5.1). Catalysed by D-amino-acid dehydrogenase: J162_02919, J162_03850.
Phenylpyruvate => 2-Hydroxyphenylacetate. Phenylpyruvate + Oxygen <=> 2-Hydroxyphenylacetate + CO2 (R01372, EC 1.13.11.27). Catalysed by 4-hydroxyphenylpyruvate dioxygenase: J162_00572.
2-Phenylacetamide => Phenylacetic acid. 2-Phenylacetamide + H2O <=> Phenylacetic acid + Ammonia (R02540, EC 3.5.1.4). Catalysed by amidase: J162_01125.
L-Phenylalanine => 2-Phenylacetamide. L-Phenylalanine + Oxygen <=> 2-Phenylacetamide + CO2 (R00698, EC 1.11.1.21). Catalysed by catalase-peroxidase: J162_01439.
Phenethylamine <=> Phenylacetaldehyde. Phenethylamine + Oxygen + H2O <=> Phenylacetaldehyde + Ammonia + Hydrogen peroxide (R02613, EC 1.4.3.4). Catalysed by monoamine oxidase: J162_03590.
L-Phenylalanine => L-Tyrosine. Tetrahydrobiopterin + L-Phenylalanine + Oxygen <=> Dihydrobiopterin + L-Tyrosine + H2O (R01795, EC 1.14.16.1). Catalysed by phenylalanine-4-hydroxylase: J162_00287.
